Path2Models BMID000000142639: Reactions with no subsystem (part 3 of 3)
Organism: Chlamydia trachomatis L3/404/LN
364 reactions and 152 genes.

reaction | equation | compartment | EC | gene rule | PMID
MNXR63885_i | phosphate + alpha-D-glucose <-> alpha-D-glucose 1-phosphate(2-) + alpha-D-glucose | intracellular | 2.4.1.1 | MetaCyc_GJU4_262_MONOMER | -
MNXR61970_i | alpha-D-glucose <-> glycogen | intracellular | 2.4.1.18 | MetaCyc_GJU4_924_MONOMER | -
MNXR37145_i | alpha-maltotetraose + alpha-D-glucose 1-phosphate(2-) <-> glycogen + phosphate | intracellular | 2.4.1.1 | MetaCyc_GJU4_262_MONOMER | -
MNXR61973_i | limit dextrin + alpha-D-glucose 1-phosphate(2-) <-> glycogen + phosphate | intracellular | 2.4.1.1 | MetaCyc_GJU4_262_MONOMER | -
MNXR22483_i | a long-linear glucan + alpha-D-glucose <-> a short glucan | intracellular | 2.4.1.25 | MetaCyc_GJU4_91_MONOMER | -
MNXR62566_i | linear maltodextrin + alpha-D-glucose <-> linear maltodextrin + beta-maltose | intracellular | 2.4.1.25 | MetaCyc_GJU4_91_MONOMER | -
1,4-alpha-D-Glucan:orthophosphate alpha-D-glucosyltransferase | linear maltodextrin + phosphate <-> linear maltodextrin + alpha-D-glucose 1-phosphate(2-) | intracellular | 2.4.1.1 | MetaCyc_GJU4_262_MONOMER | -
MNXR37560_i | a linear malto-oligosaccharide + phosphate <-> a linear malto-oligosaccharide + alpha-D-glucose 1-phosphate(2-) | intracellular | 2.4.1.1 | MetaCyc_GJU4_262_MONOMER | -
MNXR39737_i | alpha-maltotriose + alpha-D-glucose 1-phosphate(2-) <-> alpha-maltotetraose + phosphate | intracellular | 2.4.1.1 | MetaCyc_GJU4_262_MONOMER | -
MNXR39730_i | beta-D-glucose + alpha-maltotetraose <-> alpha-maltotriose + beta-maltose | intracellular | 2.4.1.25 | MetaCyc_GJU4_91_MONOMER | -
MNXR39733_i | beta-D-glucose + alpha-maltoheptaose <-> alpha-maltohexaose + beta-maltose | intracellular | - | MetaCyc_GJU4_91_MONOMER | -
MNXR39720_i | H2O + alpha-maltotriose <-> beta-maltose + alpha-D-glucose | intracellular | 3.2.1.20 | - | -
MNXR61972_i | ADP + alpha-D-glucose <-> ADP-D-glucose + alpha-D-glucose | intracellular | 2.4.1.21 | MetaCyc_GJU4_848_MONOMER | -
MNXR62592_i | alpha-maltotriose + glucan <-> D-glucopyranose + glucan | intracellular | 2.4.1.25 | MetaCyc_GJU4_91_MONOMER | -
MNXR63884_i | H2O + limit dextrin <-> alpha-maltotetraose + a debranched limit dextrin | intracellular | 3.2.1.33 | MetaCyc_GJU4_45_MONOMER | -
MNXR37839_i | alpha-D-glucose 1-phosphate(2-) <-> a debranched limit dextrin + phosphate | intracellular | 2.4.1.1 | MetaCyc_GJU4_262_MONOMER | -
MNXR19762_i | beta-D-glucose + a debranched limit dextrin <-> a limit dextrin with short branches + H2O | intracellular | 3.2.1.33 | - | -
MNXR63669_i | limit dextrin <-> a limit dextrin with short branches | intracellular | 2.4.1.25 | MetaCyc_GJU4_91_MONOMER | -
MNXR37629_i | a long-linear glucan + phosphate <-> a long-linear glucan + alpha-D-glucose 1-phosphate(2-) | intracellular | 2.4.1.1 | MetaCyc_GJU4_262_MONOMER | -
MNXR24255_i | beta-D-ribose <-> aldehydo-D-ribose | intracellular | - | - | -
MNXR5507_i | H2O + cytidine <-> aldehydo-D-ribose + cytosine | intracellular | 3.2.2.- | - | -
MNXR6175_i | H2O + uridine <-> uracil + aldehydo-D-ribose | intracellular | 3.2.2.3 | - | -
MNXR24137_i | uracil + an AP(apurinic or apyrimidinic) site created by glycosylic bond cleavage <-> a DNA with uracil | intracellular | 3.2.2.27 | MetaCyc_GJU4_640_MONOMER | -
MNXR61623_i | acetoacetate + butanoyl-CoA <-> butyrate + acetoacetyl-CoA | intracellular | 2.8.3.9 | - | -
MNXR24016_i | a ThiI sulfur-carrier protein + AMP + a thiocarboxy-adenylated-[ThiS-Protein] <-> a [ThiI sulfur-carrier protein]-S-sulfanylcysteine + a carboxy-adenylated-[ThiS sulfur-carrier protein] | intracellular | - | - | -
MNXR49832_i | L-cysteine zwitterion + a [ThiI sulfur-carrier protein]-L-cysteine <-> a [ThiI sulfur-carrier protein]-S-sulfanylcysteine + L-alanine zwitterion | intracellular | 2.8.1.7 | MetaCyc_GJU4_272_MONOMER or MetaCyc_GJU4_727_MONOMER or MetaCyc_GJU4_762_MONOMER | -
MNXR24160_i | L-cysteine zwitterion + an L-cysteine desulfurase <-> L-alanine zwitterion + an [L-cysteine desulfurase]-S-sulfanyl-L-cysteine | intracellular | 2.8.1.7 | MetaCyc_GJU4_272_MONOMER or MetaCyc_GJU4_727_MONOMER or MetaCyc_GJU4_762_MONOMER | -
MNXR49618_i | an L-cysteine desulfurase + S-sulfanyl-[acceptor] <-> an [L-cysteine desulfurase]-S-sulfanyl-L-cysteine + a sulfur acceptor | intracellular | - | MetaCyc_GJU4_272_MONOMER or MetaCyc_GJU4_727_MONOMER or MetaCyc_GJU4_762_MONOMER | -
MNXR22265_i | AMP + an L-cysteine desulfurase + a thiocarboxy-adenylated-[ThiS-Protein] <-> an [L-cysteine desulfurase]-S-sulfanyl-L-cysteine + a carboxy-adenylated-[ThiS sulfur-carrier protein] | intracellular | - | - | -
MNXR62633_i | H(+) + L-cysteine zwitterion + a sulfur acceptor <-> L-alanine zwitterion + S-sulfanyl-[acceptor] | intracellular | 2.8.1.7 | MetaCyc_GJU4_272_MONOMER or MetaCyc_GJU4_727_MONOMER or MetaCyc_GJU4_762_MONOMER | -
MNXR48354_i | a tRNA pseudouridine38-40 <-> a tRNA uridine38-40 | intracellular | 5.4.99.12 | MetaCyc_GJU4_98_MONOMER or MetaCyc_GJU4_110_MONOMER or MetaCyc_GJU4_491_MONOMER | -
MNXR24324_i | AMP + RNase II substrate with no poly-A tail <-> RNase II poly-A substrate mRNA | intracellular | 3.1.13.1 | MetaCyc_GJU4_366_MONOMER or MetaCyc_GJU4_419_MONOMER | -
Formyl-L-methionyl peptide amidohydrolase | H2O + formyl-L-methionyl peptide <-> H(+) + formate + methionyl peptide | intracellular | 3.5.1.88 | MetaCyc_GJU4_373_MONOMER | -
GTP 7,8-8,9-dihydrolase | H2O + GTP <-> H(+) + formate + 7,8-dihydroneopterin 3'-triphosphate(4-) | intracellular | 3.5.4.16 | MetaCyc_GJU4_646_MONOMER | -
MNXR61809_i | H2O + a O-sialoglycoprotein <-> a peptide | intracellular | 3.4.24.57 | MetaCyc_GJU4_206_MONOMER or MetaCyc_GJU4_363_MONOMER | -
MNXR61744_i | H2O + a protein with N-terminal methionine <-> L-methionine zwitterion + a peptide | intracellular | 3.4.11.18 | MetaCyc_GJU4_907_MONOMER | -
MNXR61742_i | protein polypeptide chain <-> a peptide | intracellular | 3.4.11.15, 3.4.11.20, 3.4.11.21, 3.4.11.3, 3.4.11.6, 3.4.18.1, 3.4.21.-, 3.4.21.1, 3.4.21.10, 3.4.21.100, 3.4.21.102, 3.4.21.103, 3.4.21.106, 3.4.21.107, 3.4.21.108, 3.4.21.109, 3.4.21.112, 3.4.21.117, 3.4.21.118, 3.4.21.12, 3.4.21.19, 3.4.21.2, 3.4.21.20, 3.4.21.25, 3.4.21.26, 3.4.21.3, 3.4.21.34, 3.4.21.35, 3.4.21.36, 3.4.21.37, 3.4.21.39, 3.4.21.4, 3.4.21.48, 3.4.21.49, 3.4.21.50, 3.4.21.53, 3.4.21.57, 3.4.21.59, 3.4.21.61, 3.4.21.62, 3.4.21.63, 3.4.21.64, 3.4.21.65, 3.4.21.66, 3.4.21.67, 3.4.21.70, 3.4.21.71, 3.4.21.76, 3.4.21.78, 3.4.21.79, 3.4.21.80, 3.4.21.81, 3.4.21.82, 3.4.21.90, 3.4.21.91, 3.4.21.92, 3.4.21.93, 3.4.21.94, 3.4.21.96, 3.4.21.97, 3.4.21.99, 3.4.22.1, 3.4.22.10, 3.4.22.15, 3.4.22.16, 3.4.22.2, 3.4.22.25, 3.4.22.27, 3.4.22.3, 3.4.22.30, 3.4.22.31, 3.4.22.32, 3.4.22.33, 3.4.22.34, 3.4.22.35, 3.4.22.37, 3.4.22.38, 3.4.22.39, 3.4.22.41, 3.4.22.42, 3.4.22.43, 3.4.22.44, 3.4.22.46, 3.4.22.47, 3.4.22.48, 3.4.22.50, 3.4.22.51, 3.4.22.52, 3.4.22.6, 3.4.22.67, 3.4.22.7, 3.4.22.8, 3.4.23.1, 3.4.23.12, 3.4.23.16, 3.4.23.18, 3.4.23.19, 3.4.23.2, 3.4.23.20, 3.4.23.21, 3.4.23.22, 3.4.23.23, 3.4.23.24, 3.4.23.25, 3.4.23.26, 3.4.23.28, 3.4.23.29, 3.4.23.3, 3.4.23.30, 3.4.23.31, 3.4.23.32, 3.4.23.34, 3.4.23.40, 3.4.23.41, 3.4.23.42, 3.4.23.44, 3.4.23.47, 3.4.23.49, 3.4.23.5, 3.4.24.1, 3.4.24.11, 3.4.24.12, 3.4.24.15, 3.4.24.17, 3.4.24.18, 3.4.24.20, 3.4.24.21, 3.4.24.22, 3.4.24.23, 3.4.24.24, 3.4.24.25, 3.4.24.26, 3.4.24.27, 3.4.24.28, 3.4.24.29, 3.4.24.30, 3.4.24.31, 3.4.24.33, 3.4.24.34, 3.4.24.35, 3.4.24.36, 3.4.24.37, 3.4.24.38, 3.4.24.39, 3.4.24.40, 3.4.24.41, 3.4.24.42, 3.4.24.43, 3.4.24.44, 3.4.24.45, 3.4.24.46, 3.4.24.47, 3.4.24.48, 3.4.24.49, 3.4.24.50, 3.4.24.51, 3.4.24.52, 3.4.24.53, 3.4.24.54, 3.4.24.6, 3.4.24.60, 3.4.24.61, 3.4.24.62, 3.4.24.63, 3.4.24.65, 3.4.24.66, 3.4.24.67, 3.4.24.69, 3.4.24.72, 3.4.24.73, 3.4.24.74, 3.4.24.78, 3.4.24.81, 3.4.24.83, 3.4.24.85, 3.4.25.1, 5.3.4.1 | MetaCyc_GJU4_76_MONOMER or MetaCyc_GJU4_300_MONOMER or MetaCyc_GJU4_746_MONOMER or MetaCyc_GJU4_857_MONOMER or MetaCyc_GJU4_876_MONOMER or MetaCyc_GJU4_364_MONOMER or MetaCyc_GJU4_829_MONOMER | -
MNXR61741_i | H2O + protein polypeptide chain <-> an L-amino acid + a peptide | intracellular | 3.4.11.-, 3.4.11.13, 3.4.11.22, 3.4.11.23 | MetaCyc_GJU4_48_MONOMER | -
MNXR36926_i | L-proline + an L-amino acid <-> a dipeptide with proline at carboxy terminal + H2O | intracellular | 3.4.13.9 | MetaCyc_GJU4_605_MONOMER | -
MNXR61739_i | H2O + a peptide <-> an L-amino acid + a peptide | intracellular | 3.4.11.1, 3.4.11.14, 3.4.11.16, 3.4.11.9, 3.4.16.5, 3.4.17.1, 3.4.17.18, 3.4.17.19 | MetaCyc_GJU4_48_MONOMER | -
MNXR61786_i | H2O + a peptide with a leader sequence <-> a leader sequence + a peptide | intracellular | 3.4.21.89 | MetaCyc_GJU4_21_MONOMER | -
MNXR61807_i | H2O + protein polypeptide chain <-> a peptide | intracellular | 3.4.24.-, 3.4.24.55, 3.4.24.76, 3.4.24.77 | MetaCyc_GJU4_76_MONOMER or MetaCyc_GJU4_857_MONOMER | -
MNXR61783_i | oligopeptide <-> a peptide | intracellular | 3.4.21.83, 3.4.24.16, 3.4.24.70 | MetaCyc_GJU4_76_MONOMER or MetaCyc_GJU4_857_MONOMER | -
MNXR61806_i | H2O + peptidoglycan <-> N-acetylmuramate + a peptide | intracellular | 3.4.24.32, 3.5.1.28 | MetaCyc_GJU4_282_MONOMER | -
MNXR24228_i | GlcNAc-1,6-anhMurNAc-L-Ala-γ-D-Glu-DAP-D-Ala + H2O <-> N-acetyl-β-D-glucosamine(anhydrous)-N-acetylmuramate + L-alanyl-gamma-D-glutamyl-meso-diaminopimelate-D-alanine | intracellular | 3.5.1.28 | MetaCyc_GJU4_282_MONOMER | -
MNXR24194_i | a DNA segment <-> a DNA segment in reverse orientation | intracellular | 5.99.1.- | MetaCyc_GJU4_685_MONOMER or MetaCyc_GJU4_922_MONOMER | -
MNXR21182_i | 4 H2O + 2 a peptidoglycan dimer (mycobacteria) <-> H(+) + a peptidoglycan with D,D cross-links (mycobacteria) + 4 D-alanine zwitterion + ω, mono-trans,octa-cis-decaprenyl diphosphate | intracellular | - | - | -
MNXR21372_i | H(+) + ω, mono-trans,octa-cis-decaprenyl diphosphate + a peptidoglycan dimer (mycobacteria) <-> 2 N-acetylglucosamine--N-acetylmuramyl-(pentapeptide) pyrophosphoryl-decaprenol | intracellular | 2.4.1.- | - | -
MNXR62270_i | H(+) + N-acetylglucosamine--N-acetylmuramyl-(pentapeptide) pyrophosphoryl-decaprenol + UDP <-> N-acetylmuramoyl-pentapeptide-diphospho-decaprenol + UDP-N-acetyl-alpha-D-glucosamine(2-) | intracellular | 2.4.1.227 | MetaCyc_GJU4_810_MONOMER | -
MNXR62269_i | UDP-N-acetylmuramoyl-L-alanyl-D-glutamyl-6-carboxy-L-lysyl-D-alanyl-D-alanine + trans,octacis-decaprenyl phosphate <-> N-acetylmuramoyl-pentapeptide-diphospho-decaprenol + UMP(2-) | intracellular | 2.7.8.- | MetaCyc_GJU4_806_MONOMER | -
RXN-14025 | UMP(2-) + H2O <-> uridine + phosphate | intracellular | - | MetaCyc_GJU4_229_MONOMER | -
MNXR37391_i | ditrans,octacis-undecaprenyl phosphate + UDP-N-acetylmuramoyl-L-alanyl-γ-D-glutamyl-L-lysyl-D-alanine <-> N-acetylmuramoyl-L-alanyl-γ-D-glutamyl-L-lysyl- D-alanyl-diphosphoundecaprenol + UMP(2-) | intracellular | 2.7.8.13 | MetaCyc_GJU4_806_MONOMER | -
MNXR36198_i | UDP-N-acetylmuramoyl-L-alanyl-gamma-D-glutamyl-L-lysyl-D-alanyl-D-alanine(3-) + ditrans,octacis-undecaprenyl phosphate <-> undecaprenyldiphosphonato-N-acetylmuramoyl-L-alanyl-D-gamma-glutamyl-L-lysyl-D-alanyl-D-alanine + UMP(2-) | intracellular | 2.7.8.13 | MetaCyc_GJU4_806_MONOMER | -
MNXR14429_i | H(+) + 2 H(+) + UMP(2-) + 2 phosphate <-> UTP (3-) + 2 H2O | intracellular | 3.1.3.2, 3.6.1.29, 3.6.1.5 | - | -
MNXR21181_i | 4 H2O + 2 a peptidoglycan dimer (mycobacteria) <-> H(+) + a peptidoglycan with L,D cross-links (mycobacteria) + 4 D-alanine zwitterion + ω, mono-trans,octa-cis-decaprenyl diphosphate | intracellular | - | - | -
UDP-N-acetylmuramoyl-L-alanyl-D-glutamyl-6-carboxy-L-lysyl-D-alanyl-D-alanine carboxypeptidase | D-alanine zwitterion + UDP-N-acetylmuramoyl-L-alanyl-D-glutamyl-meso-2,6-diaminoheptanedioate-D-alanine(4-) <-> UDP-N-acetylmuramoyl-L-alanyl-D-glutamyl-6-carboxy-L-lysyl-D-alanyl-D-alanine + H2O | intracellular | 3.4.17.8 | MetaCyc_GJU4_582_MONOMER | -
MNXR62278_i | H(+) + a peptidoglycan with D,D cross-link (S. aureus) + 4 D-alanine zwitterion + Undecaprenyl diphosphate <-> 2 a peptidoglycan dimer (S. aureus) + 3 H2O | intracellular | 3.4.16.4 | MetaCyc_GJU4_582_MONOMER | -
MNXR62348_i | a peptidoglycan dimer (meso-diaminopimelate containing) + 2 H2O <-> a peptidoglycan with D,D cross-links (meso-diaminopimelate containing) + 2 D-alanine zwitterion + Undecaprenyl diphosphate | intracellular | 3.4.16.4 | MetaCyc_GJU4_582_MONOMER | -
MNXR62358_i | H(+) + a peptidoglycan with D,D cross-link (E. faecium) + 4 D-alanine zwitterion + Undecaprenyl diphosphate <-> 2 a peptidoglycan dimer (E. faeciums) + 3 H2O | intracellular | 3.4.16.4 | MetaCyc_GJU4_582_MONOMER | -
MNXR19851_i | D-alanine zwitterion + a N-acetylglucosamine--N-acetylmuramyl-(tetrapeptide) pyrophosphoryl-undecaprenol <-> a lipid II + H2O | intracellular | 3.4.16.4 | MetaCyc_GJU4_582_MONOMER | -
MNXR35070_i | D-alanine zwitterion + UDP-N-acetylmuramoyl-L-alanyl-γ-D-glutamyl-L-lysyl-D-alanine <-> UDP-N-acetylmuramoyl-L-alanyl-gamma-D-glutamyl-L-lysyl-D-alanyl-D-alanine(3-) + H2O | intracellular | 3.4.17.14 | MetaCyc_GJU4_582_MONOMER | -
MNXR26369_i | H(+) + UDP-N-acetylmuramoyl-L-alanyl-gamma-D-glutamyl-L-lysyl-D-alanyl-D-alanine(3-) + ADP + phosphate <-> ATP + D-alanyl-D-alanine + UDP-N-acetylmuramoyl-L-alanyl-D-gamma-glutamyl-L-lysine(3-) | intracellular | 6.3.2.10 | MetaCyc_GJU4_805_MONOMER | -
MNXR61525_i | undecaprenyldiphosphonato-N-acetyl-(N-acetylglucosaminyl)muramoyl-L-alanyl-gamma-D-glutamyl-L-lysyl-D-alanyl-D-alanine + peptidoglycan <-> peptidoglycan + Undecaprenyl diphosphate | intracellular | 2.4.1.129 | - | -
MNXR61699_i | H2O + peptidoglycan <-> N-acetyl-D-glucosamine + a peptidoglycan with cleaved N-acetyl-glucosamine | intracellular | 3.2.1.17 | MetaCyc_GJU4_808_MONOMER | -
MNXR63920_i | H(+) + a peptidoglycan dimer (meso-diaminopimelate containing) + Undecaprenyl diphosphate <-> 2 N-acetylmuramoyl-L-alanyl-D-glutamyl-meso-2,6-diaminopimelyl-D-alanyl-D-alanine-diphosphoundecaprenyl-N-acetylglucosamine | intracellular | 2.4.1.129 | MetaCyc_GJU4_284_MONOMER | -
RXN-14026 | CMP + H2O <-> cytidine + phosphate | intracellular | - | MetaCyc_GJU4_229_MONOMER | -
MNXR19655_i | DNA combined with exogenous DNA to form a recombinational junction <-> resolution of recombinational junction formation of two intact strands | intracellular | 3.1.22.4 | MetaCyc_GJU4_193_MONOMER | -
MNXR61689_i | H2O + chitin <-> chitodextrin | intracellular | 3.2.1.14 | MetaCyc_GJU4_131_MONOMER | -
MNXR62644_i | H2O + chitodextrin <-> beta-D-GlcpNAc-(1->4)-beta-D-GlcpNAc-(1->4)-beta-D-GlcpNAc | intracellular | 3.2.1.14 | MetaCyc_GJU4_131_MONOMER | -
MNXR62643_i | H2O + chitodextrin <-> N,N'-diacetylchitobiose | intracellular | 3.2.1.14 | MetaCyc_GJU4_131_MONOMER | -
MNXR37580_i | H2O + chitin <-> N,N'-diacetylchitobiose | intracellular | 3.2.1.- | MetaCyc_GJU4_131_MONOMER | -
MNXR62606_i | H2O + Asn-tRNA(Asn) <-> 2 H(+) + L-asparagine zwitterion + tRNA(Asn) | intracellular | 3.1.1.29 | MetaCyc_GJU4_851_MONOMER | -
MNXR61873_i | H2O + N-substituted aminoacyl-tRNA <-> an N-substituted amino acid + polynucleotide | intracellular | 3.1.1.29 | MetaCyc_GJU4_851_MONOMER | -
MNXR63873_i | single-stranded DNA <-> a short RNA Segment | intracellular | 2.7.7.- | MetaCyc_GJU4_843_MONOMER | -
MNXR20038_i | a protein with correct disulfide bonds <-> a protein with incorrect disulfide bonds | intracellular | 5.3.4.1 | MetaCyc_GJU4_829_MONOMER | -
Adenosine 3',5'-bisphosphate 3'-phosphohydrolase | H2O + adenosine 3',5'-bisphosphate <-> AMP + phosphate | intracellular | 3.1.3.7 | MetaCyc_GJU4_823_MONOMER | -
MNXR2316_i | (6R)-5,10-methenyltetrahydrofolate + ADP + phosphate <-> (6S)-5-formyltetrahydrofolate(2-) + ATP | intracellular | 6.3.3.2 | - | -
MNXR20037_i | a cis-Δ3-decenoyl-[acp] <-> a trans-Δ2-decenoyl-[acp] | intracellular | 5.3.3.14 | - | -
MNXR9199_i | a pseudouridine2605 in 23S rRNA <-> a 23S rRNA uridine2605 | intracellular | 5.4.99.22 | MetaCyc_GJU4_695_MONOMER or MetaCyc_GJU4_764_MONOMER | -
MNXR9881_i | 2 H2O + CTP(3-) <-> H(+) + 2 H(+) + CMP + 2 phosphate | intracellular | 3.6.1.5 | - | -
MNXR63871_i | ADP + single-stranded DNA + phosphate <-> a supercoiled duplex DNA + ATP | intracellular | - | MetaCyc_GJU4_528_MONOMER or MetaCyc_GJU4_586_MONOMER or MetaCyc_GJU4_749_MONOMER | -
MNXR20028_i | a 3'-terminal unsaturated sugar + a 5'-phosphopolynucleotide <-> a DNA containing abasic site | intracellular | 4.2.99.18 | MetaCyc_GJU4_737_MONOMER | -
MNXR61838_i | ATP + double-stranded DNA <-> a negatively supercoiled DNA + ADP + phosphate | intracellular | 5.99.1.3 | MetaCyc_GJU4_198_MONOMER or MetaCyc_GJU4_199_MONOMER or MetaCyc_GJU4_697_MONOMER or MetaCyc_GJU4_698_MONOMER | -
MNXR20040_i | a negatively supercoiled DNA <-> a relaxed DNA | intracellular | 5.99.1.2 | MetaCyc_GJU4_678_MONOMER | -
MNXR9193_i | a tRNA pseudouridine32 <-> a tRNA uridine32 | intracellular | 5.4.99.28 | MetaCyc_GJU4_695_MONOMER | -
MNXR9197_i | a 23S rRNA pseudouridine2457 <-> a 23S rRNA uridine2457 | intracellular | 5.4.99.20 | MetaCyc_GJU4_695_MONOMER | -
MNXR21745_i | a 23S rRNA pseudouridine955/2504/2580 <-> a 23S rRNA uridine955/2504/2580 | intracellular | 5.4.99.24 | MetaCyc_GJU4_695_MONOMER | -
MNXR9198_i | a 23S rRNA pseudouridine2604 <-> a uridine2604 in 23S rRNA | intracellular | 5.4.99.21 | MetaCyc_GJU4_695_MONOMER | -
MNXR21744_i | a 23S rRNA pseudouridine1911/1915/1917 <-> a 23S rRNA uridine1911/1915/1917 | intracellular | 5.4.99.23 | MetaCyc_GJU4_695_MONOMER | -
MNXR63859_i | double-stranded DNA <-> a 5'-phosphooligonucleotide | intracellular | 3.1.11.5 | MetaCyc_GJU4_34_MONOMER or MetaCyc_GJU4_674_MONOMER or MetaCyc_GJU4_675_MONOMER or MetaCyc_GJU4_687_MONOMER | -
MNXR19648_i | an AP(apurinic or apyrimidinic) site created by glycosylic bond cleavage <-> AP site removed from DNA | intracellular | 3.1.21.2 | MetaCyc_GJU4_658_MONOMER | -
MNXR62226_i | glycolaldehyde + 2-amino-6-(hydroxymethyl)-7,8-dihydropteridin-4-ol <-> 7,8-dihydromonapterin | intracellular | 4.1.2.25 | MetaCyc_GJU4_647_MONOMER | -
MNXR20621_i | 2 H2O + 2 a phenoxyl radical of a phenolic donor <-> a phenolic donor + hydrogen peroxide | intracellular | 1.11.1.7 | MetaCyc_GJU4_634_MONOMER | -
MNXR49336_i | peptidylproline (ω = 180) <-> peptidylproline (ω = 0) | intracellular | 5.2.1.8 | MetaCyc_GJU4_572_MONOMER | -
MNXR62026_i | (6S)-5,6,7,8-tetrahydrofolate + N-formylmethionyl-tRNA(fMet) <-> 10-formyltetrahydrofolate(2-) + L-methionyl-tRNA(fMet) | intracellular | 2.1.2.9 | MetaCyc_GJU4_561_MONOMER | -
MNXR63856_i | sn-glycerol 1-phosphate(2-) + a diacylglycerol prolipoprotein <-> a prolipoprotein + sn-glycerol 3-phosphate(2-) | intracellular | - | MetaCyc_GJU4_266_MONOMER | -
RXN-13805 | hexadecanedioyl-CoA: C37H60N7O19P3S + sn-glycerol 3-phosphate(2-) <-> CoA + 1-C16:0-DCA-2-LPA: C19H35O9P | intracellular | - | MetaCyc_GJU4_858_MONOMER | -
2'-Deoxyribonucleoside diphosphate:oxidized-thioredoxin 2'-oxidoreductase | thioredoxin + ribonucleoside diphosphate <-> thioredoxin disulfide + H2O + 2'-deoxyribonucleoside diphosphate | intracellular | 1.17.4.1 | MetaCyc_GJU4_880_MONOMER or MetaCyc_GJU4_881_MONOMER | -
MNXR64198_i | thioredoxin <-> thioredoxin disulfide + 2 e(-) | intracellular | - | - | -
MNXR63926_i | thioredoxin + alkyl hydroperoxide <-> thioredoxin disulfide + H2O + a primary alcohol | intracellular | 1.11.1.15 | MetaCyc_GJU4_634_MONOMER | -
MNXR61450_i | [protein]-disulfide + H2O + a primary alcohol <-> alkyl hydroperoxide + 2 peptidyl-cysteine | intracellular | 1.11.1.15 | MetaCyc_GJU4_634_MONOMER | -
MNXR5040_i | thioredoxin + hydrogen peroxide <-> thioredoxin disulfide + 2 H2O | intracellular | 1.11.1.16 | MetaCyc_GJU4_634_MONOMER | -
MNXR20822_i | a (R)-3-hydroxycerotoyl-[acp] <-> a trans-hexacos-2-enoyl-[acp] + H2O | intracellular | 2.3.1.- | - | -
MNXR24544_i | a (R)-3-hydroxylignoceroyl-[acp] <-> a trans-tetracos-2-enoyl-[acp] + H2O | intracellular | 2.3.1.- | - | -
MNXR24494_i | a (R)-3-hydroxyarachidoyl-[acp] <-> a trans-eicos-2-enoyl-[acp] + H2O | intracellular | 2.3.1.- | - | -
BIOMASS_REACTION | glycine + L-tyrosine zwitterion + L-aspartate(1-) + L-lysinium(1+) + L-threonine zwitterion + L-isoleucine zwitterion + L-leucine zwitterion + L-valine zwitterion + L-argininium(1+) + L-asparagine zwitterion + glutamate(1-) + L-glutamine zwitterion + L-proline + L-histidine zwitterion + L-alanine zwitterion + L-serine + L-cysteine zwitterion + L-methionine zwitterion + L-phenylalanine + L-tryptophan zwitterion + AMP + GMP(3-) + CMP + UMP(2-) + dAMP + dGMP(2-) + dCMP(2-) + dTMP + glycogen + ATP -> ADP + phosphate + biomass | biomass | - | - | -
MNXR19827_i | polypeptide <-> 2 polypeptide | intracellular | 3.4.11.-, 3.4.11.2, 3.4.21.- | MetaCyc_GJU4_876_MONOMER | -
MNXR63367_i | a glucosylated glycogenin + UDP <-> a glucosylated glycogenin + UDP-D-glucose(2-) | intracellular | 2.4.1.11 | MetaCyc_GJU4_848_MONOMER | -
Phosphoprotein phosphohydrolase | H2O + a phosphoprotein <-> protein polypeptide chain + phosphate | intracellular | 3.1.3.16 | MetaCyc_GJU4_273_MONOMER | -
ATP:protein phosphotransferase | ATP + protein polypeptide chain <-> a phosphoprotein + ADP | intracellular | 2.7.1.13, 2.7.11.1, 2.7.11.10, 2.7.11.11, 2.7.11.12, 2.7.11.13, 2.7.11.17, 2.7.11.21, 2.7.11.22, 2.7.11.24, 2.7.11.25, 2.7.11.30, 2.7.11.8, 2.7.11.9, 2.7.12.1, 2.7.12.2 | MetaCyc_GJU4_150_MONOMER or MetaCyc_GJU4_315_MONOMER or MetaCyc_GJU4_710_MONOMER | -